Phosphate and sulfur in an organism or community that the file does not name
Subsystem of 459_or_mb1_mdr_rdr_dp_mb2_lib_bz_fix (JorgeAEP/JorgeEspejel_MasterThesis), a genome-scale metabolic model of an organism or community that the file does not name. It holds 7 reactions and 1 gene.
The model file names no subsystems; reactions are grouped by the subsystem or pathway that their identifiers have in BiGG, VMH, KEGG or MetaCyc, so a group may be only a fragment of its pathway.

1. FMN dependent monooxygenase  ethanesulfonate (FDMO1)
   O2 + Ethanesulfonate + Flavin mononucleotide reduced => Acetaldehyde + FMN + H+ + H2O + Sulfite  (cytosol)
   Genes: FOINLA_06527

2. FMN dependent monooxygenase  butanesulfonate (FDMO2_1)
   O2 + Butanesulfonate + Flavin mononucleotide reduced => Butanal + FMN + H+ + H2O + Sulfite  (cytosol)
   Genes: FOINLA_06527

3. FMN dependent monooxygenase  hexanesulfonate (FDMO3_1)
   O2 + Flavin mononucleotide reduced + Hexanesulfonate => FMN + H+ + H2O + Sulfite + Hexanal  (cytosol)
   Genes: FOINLA_06527

4. FMN dependent monooxygenase  taurine (FDMO4_1)
   O2 + Taurine + Flavin mononucleotide reduced => FMN + H+ + H2O + Sulfite + Aminoacetaldehyde C2H5NO  (cytosol)
   Genes: FOINLA_06527

5. FMN dependent monooxygenase  sulfoacetate (FDMO5_1)
   O2 + Flavin mononucleotide reduced + Sulfoacetate => FMN + Glyoxylate + H+ + H2O + Sulfite  (cytosol)
   Genes: FOINLA_06527

6. FMN dependent monooxygenase  isethionate (FDMO6_1)
   O2 + Flavin mononucleotide reduced + Isethionate => FMN + Glycolaldehyde + H+ + H2O + Sulfite  (cytosol)
   Genes: FOINLA_06527

7. FmnRD dependent monooxygenase  methanesulfonate (FDMO_1)
   Methanesulfonate + O2 + Flavin mononucleotide reduced => Formaldehyde + FMN + H+ + H2O + Sulfite  (cytosol)
   Genes: FOINLA_06527